One subsystem of S1SBMLmodel (Benjamin-Reyes-S/MitoCore-curation-workflow), a genome-scale metabolic model of Homo sapiens: 3 reactions and 4 genes.

1. AMPD1 AMP + H2O --> IMP + Ammonia, EC 3.5.4.6
   H2O + H + AMP => Ammonia + IMP  (cytosol)
   Genes: AMPD1
   KEGG R00181

2. ADSS GTP + IMP + L-Aspartate --> GDP + Orthophosphate + N6-(1,2-Dicarboxyethyl)-AMP, EC 6.3.4.4
   L-Aspartate + GTP + IMP => 2 H + Orthophosphate + GDP + N6-(1,2-Dicarboxyethyl)-AMP  (cytosol)
   Genes: ADSS2 or ADSS1
   KEGG R01135

3. ADSL1 N6-(1,2-Dicarboxyethyl)-AMP --> Fumarate + AMP, EC 4.3.2.2
   N6-(1,2-Dicarboxyethyl)-AMP => AMP + Fumarate  (cytosol)
   Genes: ADSL
   KEGG R01083

Genes: ADSL, ADSS2, ADSS1, AMPD1

Subsystem: Purine Nucleotide Cycle